output_orthofinder_from_ec042 (PaulineGHG/aucomana): glycogen degradation I
Organism: an organism or community that the file does not name
4 reactions and 5 genes.

- maltotetraose + D-glucopyranose <-> maltotriose + maltose in the cytosol. 4-alpha-glucanotransferase, encoded by ECIAI1_3560.
- D-glucopyranose + ATP -> D-glucopyranose 6-phosphate + ADP + H+ in the cytosol. Glucokinase, encoded by ECIAI1_2454.
- α-D-glucopyranose 1-phosphate <-> D-glucopyranose 6-phosphate in the cytosol. phosphoglucomutase, encoded by ECIAI1_0667.
- a glycogen + phosphate -> an α-limit dextrin + α-D-glucopyranose 1-phosphate in the cytosol. maltodextrin phosphorylase, encoded by (ECIAI1_3561) or (ECIAI1_3574).

Genes: ECIAI1_3560, ECIAI1_2454, ECIAI1_3561, ECIAI1_3574, ECIAI1_0667